# Cardiolipin Biosynthesis CL(i-12:0/a-13:0/16:0/i-17:0) (SMP0350491, PW356280)

Organism: Homo sapiens
Category: Metabolite Pathway / Metabolic

## Summary
Cardiolipin (CL) is an important component of the inner mitochondrial membrane where it constitutes about 20% of the total lipid composition. It is essential for the optimal function of numerous enzymes that are involved in mitochondrial energy metabolism (Wikipedia). Cardiolipin biosynthesis occurs mainly in the mitochondria, but there also exists an alternative synthesis route for CDP-diacylglycerol that takes place in the endoplasmic reticulum. This second route may supplement this pathway. All membrane-localized enzymes are coloured dark green in the image. First, dihydroxyacetone phosphate (or glycerone phosphate) from glycolysis is used by the cytosolic enzyme glycerol-3-phosphate dehydrogenase [NAD(+)] to synthesize sn-glycerol 3-phosphate. Second, the mitochondrial outer membrane enzyme glycerol-3-phosphate acyltransferase esterifies an acyl-group to the sn-1 position of sn-glycerol 3-phosphate to form 1-acyl-sn-glycerol 3-phosphate (lysophosphatidic acid or LPA). Third, the enzyme 1-acyl-sn-glycerol-3-phosphate acyltransferase converts LPA into phosphatidic acid (PA or 1,2-diacyl-sn-glycerol 3-phosphate) by esterifying an acyl-group to the sn-2 position of the glycerol backbone. PA is then transferred to the inner mitochondrial membrane to continue cardiolipin synthesis. Fourth, magnesium-dependent phosphatidate cytidylyltransferase catalyzes the conversion of PA into CDP-diacylglycerol. Fifth, CDP-diacylglycerol--glycerol-3-phosphate 3-phosphatidyltransferase synthesizes phosphatidylglycerophosphate (PGP). Sixth, phosphatidylglycerophosphatase and protein-tyrosine phosphatase dephosphorylates PGP to form phosphatidylglycerol (PG). Last, cardiolipin synthase catalyzes the synthesis of cardiolipin by transferring a phosphatidyl group from a second CDP-diacylglycerol to PG. It requires a divalent metal cation cofactor.

## Reactions among these elements
1. Dihydroxyacetone phosphate + NADH => Glycerol 3-phosphate + NAD; catalyst: Glycerol-3-phosphate dehydrogenase [NAD(+)], cytoplasmic (GPD1)
2. Isododecanoyl-CoA + Glycerol 3-phosphate => Coenzyme A + LysoPA(i-12:0/0:0); catalyst: Glycerol-3-phosphate acyltransferase (GPAM)
3. LysoPA(i-12:0/0:0) + Anteisotridecanoyl-CoA => PA(i-12:0/a-13:0) + Coenzyme A; catalyst: 1-Acyl-sn-glycerol-3-phosphate acyltransferase epsilon (AGPAT5)
4. Cytidine triphosphate + PA(i-12:0/a-13:0) => Pyrophosphate + CDP-DG(i-12:0/a-13:0); catalyst: Phosphatidate cytidylyltransferase 2 (CDS2)
5. CDP-DG(i-12:0/a-13:0) + Glycerol 3-phosphate => PGP(i-12:0/a-13:0) + Cytidine monophosphate; catalyst: CDP-diacylglycerol--glycerol-3-phosphate 3-phosphatidyltransferase, mitochondrial (PGS1)

## Proteins
Glycerol-3-phosphate dehydrogenase [NAD(+)], cytoplasmic (GPD1, P21695); 1-Acyl-sn-glycerol-3-phosphate acyltransferase epsilon (AGPAT5, Q9NUQ2); Phosphatidate cytidylyltransferase 2 (CDS2, O95674); CDP-diacylglycerol--glycerol-3-phosphate 3-phosphatidyltransferase, mitochondrial (PGS1, Q32NB8); Phosphatidylglycerophosphatase and protein-tyrosine phosphatase 1 (PTPMT1, Q8WUK0); Cardiolipin synthase (CRLS1, Q9UJA2); Glycerol-3-phosphate acyltransferase

## Genes in the diagram
GPAM

## Metabolites
Anteisotridecanoyl-CoA; CDP-DG(i-12:0/a-13:0); Coenzyme A; Cytidine monophosphate; Cytidine triphosphate; Dihydroxyacetone phosphate; Glycerol 3-phosphate; Hydrogen Ion; Isododecanoyl-CoA; LysoPA(i-12:0/0:0); NAD; NADH; PA(i-12:0/a-13:0); PG(16:0/16:0); PGP(i-12:0/a-13:0); Phosphate; Pyrophosphate; Water

## References
PMID 16678169, PMID 21173190, PMID 22409430, PMID 18238778, PMID 16460752, PMID 24549054, PMID 7772607, PMID 14702039, PMID 17974005